Glyoxylate and dicarboxylate metabolism in Stenotrophomonas maltophilia K279a
Subsystem of KBase model GCF_000072485.1, a genome-scale metabolic model of Stenotrophomonas maltophilia K279a. It holds 13 reactions and 21 genes.
The model file names no subsystems; reactions are grouped by the subsystem or pathway that their identifiers have in BiGG, VMH, KEGG or MetaCyc, so a group may be only a fragment of its pathway.

1. isocitrate glyoxylate-lyase (succinate-forming), EC 4.1.3.1
   Isocitrate <=> Succinate + Glyoxalate  (cytosol)
   Genes: SMLT_RS01090

2. Glycolate:NADP+ oxidoreductase, EC 1.1.1.26, 1.1.1.79
   NADP + Glycolate <=> NADPH + Glyoxalate + H+  (cytosol)
   Genes: SMLT_RS16315

3. Glycolate:NAD+ oxidoreductase, EC 1.1.1.26, 1.1.1.29, 1.1.99.14
   NAD + Glycolate <=> NADH + Glyoxalate + H+  (cytosol)
   Genes: SMLT_RS16315

4. aldehyde dehydrogenase (glyoxylate, NAD)
   H2O + NAD + Glyoxalate <=> NADH + 2 H+ + Oxalate  (cytosol)
   Genes: SMLT_RS21900

5. 4-hydroxy-2-oxoglutarate glyoxylate-lyase (pyruvate-forming), EC 4.1.3.16, 4.1.3.42
   4-Hydroxy-2-oxoglutarate <=> Pyruvate + Glyoxalate  (cytosol)
   Genes: SMLT_RS00310 and SMLT_RS08635

6. hydroxypyruvate aldose-ketose-isomerase, EC 5.3.1.22
   Hydroxypyruvate <=> Tartronate semialdehyde  (cytosol)
   Genes: SMLT_RS05765

7. (R)-3-Hydroxybutanoyl-CoA:NADP+ oxidoreductase, EC 1.1.1.36
   NADP + (R)-3-Hydroxybutanoyl-CoA <=> NADPH + H+ + Acetoacetyl-CoA  (cytosol)
   Genes: SMLT_RS15820 and SMLT_RS18820

8. hydrogen-peroxide:hydrogen-peroxide oxidoreductase, EC 1.11.1.21, 1.11.1.6
   2 H2O2 => 2 H2O + O2  (cytosol)
   Genes: SMLT_RS06655 and SMLT_RS01750 and SMLT_RS17055

9. 10-Formyltetrahydrofolate amidohydrolase, EC 3.5.1.10
   H2O + 10-Formyltetrahydrofolate => Formate + H+ + Tetrahydrofolate  (cytosol)
   Genes: SMLT_RS01200

10. Formate:NAD+ oxidoreductase, EC 1.17.1.9, 1.2.1.2
   NAD + Formate => NADH + CO2  (cytosol)
   Genes: SMLT_RS12740 or (SMLT_RS18310 and SMLT_RS18305) or SMLT_RS18320 or SMLT_RS18315 or SMLT_RS12745

11. L-Glutamate:ferredoxin oxidoreductase (transaminating), EC 1.4.7.1
   2 L-Glutamate + 2 Oxidizedferredoxin <=> 2-Oxoglutarate + L-Glutamine + 2 H+ + 2 Reducedferredoxin  (cytosol)
   Genes: SMLT_RS08160

12. 2-Phosphoglycolate phosphohydrolase, EC 3.1.3.18
   H2O + 2-Phosphoglycolate => Phosphate + Glycolate  (cytosol)
   Genes: SMLT_RS18090 and SMLT_RS02790

13. glycolaldehyde:NAD+ oxidoreductase, EC 1.2.1.21
   H2O + NAD + Glycolaldehyde => NADH + 2 H+ + Glycolate  (cytosol)

Genes: SMLT_RS01090, SMLT_RS16315, SMLT_RS05765, SMLT_RS15820, SMLT_RS18820, SMLT_RS21900, SMLT_RS06655, SMLT_RS01750, SMLT_RS17055, SMLT_RS00310, SMLT_RS08635, SMLT_RS01200, SMLT_RS08160, SMLT_RS12740, SMLT_RS18310, SMLT_RS18305, SMLT_RS18320, SMLT_RS18315, SMLT_RS12745, SMLT_RS18090, SMLT_RS02790